One subsystem of akk_GCF_018847155.1 (Zhangjyfree/fast-mic-manuscript), a genome-scale metabolic model of an organism or community that the file does not name: 7 reactions and 3 genes.

1. alpha-D-Glucose 1-phosphate 1,6-phosphomutase, EC 5.4.2.2
   Glucose-1-phosphate ⇌ D-glucose-6-phosphate  (cytosol)
   Genes: NZ_CP072024_1_209
   KEGG R08639; MetaNetX MNXR102548

2. D-Ribose 1,5-phosphomutase, EC 5.4.2.2
   Ribose 1-phosphate ⇌ ribose-5-phosphate  (cytosol)
   Genes: NZ_CP072024_1_209
   MetaNetX MNXR106810

3. dTTP:alpha-D-glucose-1-phosphate thymidylyltransferase, EC 2.7.7.24
   Glucose-1-phosphate + TTP ⇌ PPi + dTDPglucose  (cytosol)
   Genes: NZ_CP072024_1_275
   KEGG R02328; MetaNetX MNXR99846

4. dTDPglucose 4,6-hydro-lyase, EC 4.2.1.46
   dTDPglucose → H2O + dTDP-4-oxo-6-deoxy-D-glucose  (cytosol)
   Genes: NZ_CP072024_1_276
   KEGG R06513; MetaNetX MNXR104761

5. alpha-D-Hexose 1-phosphate 1,6-phosphomutase, EC 5.4.2.2
   alpha-D-Hexose 1-phosphate ⇌ alpha-D-Hexose 6-phosphate  (cytosol)
   Genes: NZ_CP072024_1_209
   KEGG R03319; MetaNetX MNXR108091

6. alpha-D-glucose 1,6-phosphomutase, EC 5.4.2.2
   Glucose-1-phosphate ⇌ beta-D-Glucose 6-phosphate  (cytosol)
   Genes: NZ_CP072024_1_209

7. D-Ribose 1,5-phosphomutase, EC 5.4.2.2
   Ribose 1-phosphate ⇌ alpha-D-Ribose 5-phosphate  (cytosol)
   Genes: NZ_CP072024_1_209

Subsystem: dTDP-L-rhamnose biosynthesis